Propanoate metabolism in Escherichia coli KTE56
Subsystem of AGORA2 Escherichia coli KTE56, a genome-scale metabolic model of Escherichia coli KTE56, version 2.01. It holds 17 reactions and 31 genes.

1. 2-Hydroxybutyrate:NAD+ Oxidoreductase (2HBO), EC 1.1.1.27
   2-Hydroxybutyrate + NAD+ <=> 2-Oxobutanoate + H+ + NADH  (cytosol)
   Genes: A1SK_RS14120
   Rhea 36374; KEGG R01000; MetaNetX MNXR94796

2. 2-Oxobutanoate formate lyase (OBTFL), EC 2.3.1.54
   2-Oxobutanoate + CoA => Formate + Propanoyl-CoA  (cytosol)
   Genes: (A1SK_RS16655 or A1SK_RS12410 or A1SK_RS25330 or A1SK_RS06355) or A1SK_RS16655
   MetaNetX MNXR3938

3. 2-Methylcitrate Synthase (MCITS), EC 2.3.3.5
   H2O + Oxaloacetate + Propanoyl-CoA => 2-methylcitrate(3-) + CoA + H+  (cytosol)
   Genes: (A1SK_RS08615 or WP_001285927.1) or A1SK_RS12105
   Rhea 23783; KEGG R00931; MetaNetX MNXR101417

4. 2-methylcitrate dehydratase (MCITD), EC 4.2.1.79
   2-methylcitrate(3-) => (Z)-but-2-ene-1,2,3-tricarboxylate + H2O  (cytosol)
   Genes: WP_001275859.1 or A1SK_RS08610
   MetaNetX MNXR33677

5. 2-methylisocitrate dehydratase (MICITD), EC 4.2.1.99
   (Z)-but-2-ene-1,2,3-tricarboxylate + H2O => (2S,3R)-3-hydroxybutane-1,2,3-tricarboxylate  (cytosol)

6. methylisocitrate lyase (MCITL2), EC 4.1.3.30
   (2S,3R)-3-hydroxybutane-1,2,3-tricarboxylate <=> Pyruvate + Succinate  (cytosol)
   Genes: A1SK_RS08620 or WP_000052206.1
   MetaNetX MNXR3442

7. Malonyl CoA pyruvate carboxytransferase (MALCOAPYRCT)
   Malonyl-CoA + Pyruvate <=> Acetyl-CoA + Oxaloacetate  (cytosol)
   Genes: A1SK_RS10790
   MetaNetX MNXR14578

8. S 2 Methyl 3 oxopropanoyl CoA pyruvate carboxyltransferase (PYRCT)
   (S)-methylmalonyl-CoA(5-) + Pyruvate <=> Oxaloacetate + Propanoyl-CoA  (cytosol)
   Genes: A1SK_RS10790
   MetaNetX MNXR84576

9. Propanoyl-CoA:acetyl-CoA C-acyltransferase (PPCOACAT)
   choloyl-CoA(4-) + Propanoyl-CoA <=> 3alpha,7alpha,12alpha-trihydroxy-24-oxo-5beta-cholestan-26-oyl-CoA(4-) + CoA  (cytosol)
   Genes: A1SK_RS08570 or WP_001335915.1

10. Phosphate acetyltransferase (PTA2), EC 2.3.1.8
   phosphate + Propanoyl-CoA => CoA + Propanoyl phosphate  (cytosol)
   Genes: A1SK_RS20415 or WP_000086722.1
   MetaNetX MNXR4501

11. Propionate kinase (PPAKr), EC 2.7.2.1
   ADP + Propanoyl phosphate <=> ATP + Propionate  (cytosol)
   Genes: (WP_000095707.1 or A1SK_RS20420 or A1SK_RS16650) or (A1SK_RS16650 or WP_001295545.1) or (WP_001295545.1 or A1SK_RS16650)
   MetaNetX MNXR4375

12. Acetate Coenzyme A Ligase (ADP-Forming) (ACCOAL), EC 6.2.1.13
   ATP + CoA + Propionate => ADP + phosphate + Propanoyl-CoA  (cytosol)
   Genes: (WP_000078239.1 or A1SK_RS11820) and A1SK_RS08605
   MetaNetX MNXR95221

13. Acetyl Coenzyme A Synthase (Propionate) (ACS2), EC 6.2.1.17
   ATP + CoA + Propionate => AMP + Propanoyl-CoA + Diphosphate  (cytosol)
   Genes: A1SK_RS08605
   MetaNetX MNXR95222

14. 3-Hydroxypropionate Dehydrogenase (3HPPD), EC 1.1.1.59
   3-hydroxypropionate + NAD+ <=> H+ + 3-oxopropanoate + NADH  (cytosol)
   Genes: A1SK_RS02715
   MetaNetX MNXR161

15. 3-Oxopropanoate:NADP+ oxidoreductase (decarboxylating, CoA-acetylating) (MMSAD5)
   CoA + 3-oxopropanoate + NADP+ <=> H+ + Malonyl-CoA + NADPH  (cytosol)
   Genes: WP_000799956.1 or A1SK_RS15105
   MetaNetX MNXR8994

16. Acetoacetyl Coenzyme A:Acetate Coa-Transferase (AACOAT), EC 6.2.1.16
   Acetoacetate + ATP + CoA => Acetoacetyl-CoA + AMP + Diphosphate  (cytosol)
   Genes: (WP_001295492.1 or A1SK_RS01175) and unknown gene
   Rhea 16120; KEGG R01357; MetaNetX MNXR95136

17. Methylmalonyl-CoA mutase (MMM2r), EC 5.4.99.2
   Succinyl-CoA <=> (R)-methylmalonyl-CoA(5-)  (cytosol)
   Genes: WP_000073248.1 or A1SK_RS17750
   MetaNetX MNXR3604